bacterial bioluminescence in an organism or community that the file does not name
Subsystem of Borkfalkia_sp904373255_corn_gapFilled_adapted (ParkinsonLab/Chicken_microbiome), a genome-scale metabolic model of an organism or community that the file does not name. It holds 6 reactions and 1 gene.

1. Dodecanoyl-[acyl-carrier-protein] hydrolase (rxn06556_c0), EC 3.1.2.21
   H2O + Dodecanoyl-ACP -> H+ + ACP + ddca  (cytosol)
   Genes: k141_255_13628_11385
   KEGG R04014; MetaNetX MNXR108591

2. fatty-acyl-ACP hydrolase (rxn08433_c0), EC 3.1.2.14
   H2O + Decanoyl-ACP -> H+ + ACP + Decanoate  (cytosol)
   KEGG R08158; MetaNetX MNXR111735

3. fatty-acyl-ACP hydrolase (rxn08434_c0), EC 3.1.2.14
   H2O + Myristoyl-ACP -> H+ + ACP + Myristic acid  (cytosol)
   KEGG R08159; MetaNetX MNXR111736

4. fatty-acyl-ACP hydrolase (rxn08438_c0), EC 3.1.2.14
   H2O + Octanoyl-ACP -> H+ + ACP + octanoate  (cytosol)
   KEGG R08157; MetaNetX MNXR111734

5. fatty-acyl-ACP hydrolase (rxn09456_c0), EC 3.1.2.14
   H2O + Octadecanoyl-ACP -> H+ + ACP + ocdca  (cytosol)

6. RXN-9548 (rxn34724_c0), EC 3.1.2.14
   H2O + Stearoyl-[acyl-carrier protein] -> H+ + ACP + ocdca  (cytosol)